One subsystem of Model Exported from COBRA Toolbox (emilpaulitz/PCM), a genome-scale metabolic model of Arabidopsis thaliana: 8 reactions and 15 genes.

reaction | equation | compartment | EC | gene rule | PMID
2-phospho-D-glycerate hydro-lyase (phosphoenolpyruvate-forming) | 2-Phosphoglycerate <=> H2O, water + Phosphoenolpyruvate | chloroplast | 4.2.1.11 | KI387_023286 or lcl_JAHRHJ020000005.1_prot_KAH9314659.1_1211 | -
D-glyceraldehyde 3-phosphate:NADP+ oxidoreductase | H2O, water + NADP+ + Glyceraldehyde 3-phosphate => NADPH + 2 H+, proton + 3-Phosphoglycerate | chloroplast | 1.2.1.9, 1.2.1.90 | - | -
ATP:D-fructose-6-phosphate 1-phosphotransferase | Adenosine 5-triphosphate + H+, proton + D-Fructose 6-phosphate => Adenosine 5-diphosphate + Fructose 1,6-bisphosphate | chloroplast | 2.7.1.11 | KI387_011849 or KI387_022290 | -
ATP:3-phospho-D-glycerate 1-phosphotransferase | Adenosine 5-triphosphate + 3-Phosphoglycerate <=> Adenosine 5-diphosphate + 3-Phospho-D-glyceroyl phosphate | chloroplast | 2.7.2.3 | KI387_023957 | -
Pyr kinase | Adenosine 5-diphosphate + Phosphoenolpyruvate + H+, proton => Adenosine 5-triphosphate + Pyruvate | chloroplast | 2.7.1.40 | (PKp3 and lcl_JAHRHJ020000007.1_prot_KAH9307843.1_655) or (lcl_JAHRHJ020000007.1_prot_KAH9307843.1_655 and PKP-BETA1) | -
D-fructose-1,6-bisphosphate D-glyceraldehyde-3-phosphate-lyase (glycerone-phosphate-forming) | Fructose 1,6-bisphosphate <=> 4 H+, proton + Dihydroxyacetone phosphate + Glyceraldehyde 3-phosphate | chloroplast | 4.1.2.13 | KI387_022338 or KI387_031804 or lcl_JAHRHJ020000005.1_prot_KAH9313711.1_233 or lcl_JAHRHJ020000005.1_prot_KAH9314140.1_687 or lcl_JAHRHJ020003813.1_prot_KAH9287687.1_268 | -
D-glyceraldehyde-3-phosphate aldose-ketose-isomerase | Glyceraldehyde 3-phosphate <=> Dihydroxyacetone phosphate | chloroplast | 5.3.1.1 | KI387_013201 or lcl_JAHRHJ020000009.1_prot_KAH9301618.1_1729 | -
D-phosphoglycerate 2,3-phosphomutase | 2-Phosphoglycerate <=> 3-Phosphoglycerate | chloroplast | 5.4.2.11, 5.4.2.12 | - | -

Genes: KI387_023286, lcl_JAHRHJ020000005.1_prot_KAH9314659.1_1211, KI387_011849, KI387_022290, KI387_013201, lcl_JAHRHJ020000009.1_prot_KAH9301618.1_1729, KI387_022338, KI387_031804, lcl_JAHRHJ020000005.1_prot_KAH9313711.1_233, lcl_JAHRHJ020000005.1_prot_KAH9314140.1_687, lcl_JAHRHJ020003813.1_prot_KAH9287687.1_268, KI387_023957, PKp3, lcl_JAHRHJ020000007.1_prot_KAH9307843.1_655, PKP-BETA1

Subsystem: MetaCyc:glycolysis IV